One subsystem of AGORA2 Salmonella enterica subsp enterica serovar Enteritidis str CDC 2010K 0895, a genome-scale metabolic model of Salmonella enterica subsp enterica serovar Enteritidis str CDC 2010K 0895, version 2.01: 8 reactions and 12 genes.

- L-3-Cyanoalanine + L-glutamate + proton <-> gamma-Glutamyl-beta-cyanoalanine + Water in the cytosol. (5-Glutamyl)-peptide:amino-acid 5-glutamyltransferase (EC 2.3.2.2), encoded by SEEE0895_RS33240.
- L-3-Cyanoalanine + L-glutamate + 2 proton -> gamma-Glutamyl-3-aminopropiononitrile + Carbon dioxide + Water in the cytosol. (5-Glutamyl)-peptide:amino-acid 5-glutamyltransferase (EC 2.3.2.2), encoded by SEEE0895_RS33240.
- L-cysteinylglycine + Water -> L-cysteine + Glycine in the cytosol. Alanyl Aminopeptidase (Cys-Gly) (EC 3.4.11.1, 3.4.11.2, 3.4.11.23, 3.4.13.-, 3.4.13.18), encoded by SEEE0895_RS26545 or SEEE0895_RS29715 or SEEE0895_RS40455 or SEEE0895_RS30035 or SEEE0895_RS32425 or SEEE0895_RS42110 or (SEEE0895_RS25765 or SEEE0895_RS32425).
- ATP + L-cysteine + L-glutamate -> ADP + gamma-L-Glutamyl-L-cysteine + proton + hydrogenphosphate in the cytosol. Gamma-Glutamylcysteine Synthetase (EC 6.3.2.2), encoded by SEEE0895_RS34570.
- ATP + gamma-L-Glutamyl-L-cysteine + Glycine -> ADP + Reduced glutathione + proton + hydrogenphosphate in the cytosol. Glutathione Synthetase (EC 6.3.2.3), encoded by SEEE0895_RS35960.
- 2 Reduced glutathione + Hydrogen peroxide -> Oxidized glutathione + 2 Water in the cytosol. Glutathione Peroxidase (EC 1.11.1.9), encoded by SEEE0895_RS45350.
- 2 Reduced glutathione + Nicotinamide adenine dinucleotide phosphate <-> Oxidized glutathione + proton + Nicotinamide adenine dinucleotide phosphate - reduced in the cytosol. glutathione disulfide reductase (EC 1.8.1.7), encoded by SEEE0895_RS33465.
- L-cysteinylglycine + L-glutamate -> Reduced glutathione + Water in the cytosol. Gamma-glutamyltransferase (EC 2.3.2.2), encoded by SEEE0895_RS33240.

Subsystem: Glutathione metabolism